Lysine metabolism in Streptococcus pneumoniae GA60190
Subsystem of AGORA2 Streptococcus pneumoniae GA60190, a genome-scale metabolic model of Streptococcus pneumoniae GA60190, version 2.01. It holds 8 reactions and 8 genes.

- L-Aspartate 4-semialdehyde + Pyruvate <-> 4-hydroxy-tetrahydrodipicolinate + H2O + H+ in the cytosol. 4-hydroxy-tetrahydrodipicolinate synthase, encoded by 1105120.3.1712.peg or 1105120.3.975.peg.
- 4-hydroxy-tetrahydrodipicolinate + H+ + NADH <-> H2O + NAD+ + 2,3,4,5-Tetrahydrodipicolinate in the cytosol. 4-hydroxy-tetrahydrodipicolinate reductase, encoded by 1105120.3.1474.peg.
- L-glutamate + H2O + H+ + 2,3,4,5-Tetrahydrodipicolinate -> LL-2,6-Diaminoheptanedioate + 2-Oxoglutarate in the cytosol. L,L-diaminopimelate aminotransferase (irreversible), encoded by 1105120.3.2013.peg.
- 2-Oxoglutarate + N6-Acetyl-LL-2,6-diaminoheptanedioate <-> N Acetyl L 2 amino 6 oxopimelate + L-glutamate in the cytosol. Acetyl-L,L-diaminopimelate aminotransferase (EC 2.6.1.-), encoded by 1105120.3.2012.peg.
- H2O + H+ + 2,3,4,5-Tetrahydrodipicolinate -> L-2-Amino-6-oxopimelate in the cytosol. 2,3,4,5-Tetrahydrodipicolinate conversion to L-2-Amino-6-oxopimelate (spontaneous), no gene assigned.
- H2O + N6-Acetyl-LL-2,6-diaminoheptanedioate -> LL-2,6-Diaminoheptanedioate + Acetate in the cytosol. N-acetyl-L,L-diaminopimelate deacetylase irreversible, encoded by CN14_RS12970.
- meso-2,6-Diaminoheptanedioate + H+ -> CO2 + L-lysine in the cytosol. diaminopimelate decarboxylase (EC 4.1.1.20), encoded by CN14_RS12240.
- H+ + L-lysine -> 1,5-Diaminopentane + CO2 in the cytosol. lysine decarboxylase (EC 4.1.1.18), encoded by CN14_RS07420.